Reactions with no subsystem in an organism or community that the file does not name
Subsystem of GintestinalisAssemblageBGS_B (maureencarey/paradigm), a genome-scale metabolic model of an organism or community that the file does not name. It holds 19 reactions and 6 genes.

1. Glutaredoxin reductase, EC 1.8.4.2
   Glutaredoxin (oxidized) + 2 Reduced glutathione → Glutaredoxin (reduced) + Oxidized glutathione  (cytoplasm)
   Genes: GSB_2013-t26_1-p1

2. Ceramide 1 hydroxylase  24C
   Ceramide 1 Sphinganinen C240 + H+ + NADPH + O2 → Ceramide 2 Phytosphingosinen C240 + H2O + NADP+  (cytoplasm)
   Genes: GSB_152232-t26_1-p1

3. F4H2O
   2 Coenzyme ferredoxin 420-2 (reduced) + O2 → 2 Coenzyme ferredoxin 420-2 (oxidized) + 2 H2O  (cytoplasm)
   Genes: GSB_10358-t26_1-p1

4. NADH oxidase, EC 1.6.3.1, 1.6.3.3
   H+ + NADH + O2 → Hydrogen peroxide + NAD+  (cytoplasm)
   Genes: GSB_16125-t26_1-p1

5. Flavodoxin reductase (NADPH), EC 1.19.1.1
   Flavodoxin (oxidized) - obsolete + H+ + NADPH → Flavodoxin (reduced) - obsolete + NADP+  (cytoplasm)
   Genes: GSB_10450-t26_1-p1

6. Phosphatidylglycerol synthase (Saureus)
   0.02 CDPdiacylglycerol (Saureus) + Glycerol 3-phosphate → CMP + H+ + 0.02 Phosphatidylglycerophosphate (Saureus)  (cytoplasm)
   Genes: GSB_7259-t26_1-p1

7. Ceramide 1 hydroxylase  26C
   Ceramide 1 Sphinganinen C260 + H+ + NADPH + O2 → Ceramide 2 Phytosphingosinen C260 + H2O + NADP+  (cytoplasm)
   Genes: GSB_152232-t26_1-p1

8. protein aggregate reaction for biomass
   0.1364 L-Alanyl-tRNA(Ala) [cytoplasm] + 0.1349 L-Arginyl-tRNA(Arg) [cytoplasm] + 0.6245 L-Asparaginyl-tRNA(Asn) [cytoplasm] + 0.2994 L-Aspartyl-tRNA(Asp) [cytoplasm] + 0.0674 L-Cysteinyl-tRNA(Cys) [cytoplasm] + 0.1 N Formylmethionyl tRNA [cytosol] + 0.1353 L-Glutaminyl-tRNA(Gln) [cytoplasm] + 0.3505 L-Glutamyl-tRNA(Glu) [cytoplasm] + 0.1827 Glycyl-tRNA(Gly) [cytoplasm] + 0.1063 L-Histidyl-tRNA(His) [cytoplasm] + 0.3566 L-Isoleucyl-tRNA(Ile) [cytoplasm] + 0.3405 L-Leucyl-tRNA(Leu) [cytoplasm] + 0.5124 L-Lysine-tRNA (Lys) [cytoplasm] + 0.1019 L-Methionyl-tRNA (Met) [cytoplasm] + 0.1823 L-Phenylalanyl-tRNA(Phe) [cytoplasm] + 0.1085 L-Prolyl-tRNA(Pro) [cytoplasm] + 0.3055 L-Seryl-tRNA(Ser) [cytoplasm] + 0.2045 L-Threonyl-tRNA(Thr) [cytoplasm] + 0.02095 L-Tryptophanyl-tRNA(Trp) [cytoplasm] + 0.1379 L-Tyrosyl-tRNA(Tyr) [cytoplasm] + 0.203 L-Valyl-tRNA(Val) [cytoplasm] → protein [cytosol]

9. dgl_prod2
   1 2 Diacyl sn glycerol didodecanoyl n C120 → diacyl - phosphatidylglycerol (total)  (cytosol)

10. lipid aggregate reaction for biomass
   diacyl - phosphatidylglycerol (total) → lipid  (cytosol)

11. dgl_prod5
   1 2 Diacyl sn glycerol dihexadecanoyl n C160 → diacyl - phosphatidylglycerol (total)  (cytosol)

12. dgl_prod8
   1 2 Diacyl sn glycerol dioctadec 11 enoyl n C181 → diacyl - phosphatidylglycerol (total)  (cytosol)

13. dgl_prod6
   1 2 Diacyl sn glycerol dihexadec 9 enoyl n C161 → diacyl - phosphatidylglycerol (total)  (cytosol)

14. dgl_prod3
   1 2 Diacyl sn glycerol ditetradecanoyl n C140 → diacyl - phosphatidylglycerol (total)  (cytosol)

15. dgl_prod4
   1 2 Diacyl sn glycerol ditetradec 7 enoyl n C141 → diacyl - phosphatidylglycerol (total)  (cytosol)

16. dgl_prod1
   diacylglycerols (total) → diacyl - phosphatidylglycerol (total)  (cytosol)

17. dgl_prod7
   1 2 Diacyl sn glycerol dioctadecanoyl n C180 → diacyl - phosphatidylglycerol (total)  (cytosol)

18. Cysteine lyase (nadph)
   L-Cysteine + H+ + NADPH → L-Alanine + Hydrogen sulfide + NADP+  (cytoplasm)

19. generic_biomass
   0.1364 L-Alanine [cytoplasm] + 0.1349 L-Arginine [cytoplasm] + 0.6245 L-Asparagine [cytoplasm] + 0.2994 L-Aspartate [cytoplasm] + 60.01 ATP [cytoplasm] + 0.0674 L-Cysteine [cytoplasm] + 0.1353 L-Glutamine [cytoplasm] + 0.3505 L-Glutamate [cytoplasm] + 0.1827 Glycine [cytoplasm] + 0.1063 L-Histidine [cytoplasm] + 0.3566 L-Isoleucine [cytoplasm] + 0.3405 L-Leucine [cytoplasm] + 0.5124 L-Lysine [cytoplasm] + 0.1019 L-Methionine [cytoplasm] + 0.1823 L-Phenylalanine [cytoplasm] + 0.1085 L-Proline [cytoplasm] + 0.3055 L-Serine [cytoplasm] + 0.2045 L-Threonine [cytoplasm] + 0.02095 L-Tryptophan [cytoplasm] + 0.1379 L-Tyrosine [cytoplasm] + 0.203 L-Valine [cytoplasm] → 59.81 ADP [cytoplasm] + biomass [cytosol] + 59.81 H+ [cytoplasm] + 59.806 Phosphate [cytoplasm]